# Cardiolipin Biosynthesis CL(15:0/a-17:0/i-21:0/22:0) (SMP0663305)

Organism: Rattus norvegicus
Category: Metabolite Pathway / Metabolic
Propagated by homology from SMP0222792

## Summary
Cardiolipin (CL) is an important component of the inner mitochondrial membrane where it constitutes about 20% of the total lipid composition. It is essential for the optimal function of numerous enzymes that are involved in mitochondrial energy metabolism (Wikipedia). Cardiolipin biosynthesis occurs mainly in the mitochondria, but there also exists an alternative synthesis route for CDP-diacylglycerol that takes place in the endoplasmic reticulum. This second route may supplement this pathway. All membrane-localized enzymes are coloured dark green in the image. First, dihydroxyacetone phosphate (or glycerone phosphate) from glycolysis is used by the cytosolic enzyme glycerol-3-phosphate dehydrogenase [NAD(+)] to synthesize sn-glycerol 3-phosphate. Second, the mitochondrial outer membrane enzyme glycerol-3-phosphate acyltransferase esterifies an acyl-group to the sn-1 position of sn-glycerol 3-phosphate to form 1-acyl-sn-glycerol 3-phosphate (lysophosphatidic acid or LPA). Third, the enzyme 1-acyl-sn-glycerol-3-phosphate acyltransferase converts LPA into phosphatidic acid (PA or 1,2-diacyl-sn-glycerol 3-phosphate) by esterifying an acyl-group to the sn-2 position of the glycerol backbone. PA is then transferred to the inner mitochondrial membrane to continue cardiolipin synthesis. Fourth, magnesium-dependent phosphatidate cytidylyltransferase catalyzes the conversion of PA into CDP-diacylglycerol. Fifth, CDP-diacylglycerol--glycerol-3-phosphate 3-phosphatidyltransferase synthesizes phosphatidylglycerophosphate (PGP). Sixth, phosphatidylglycerophosphatase and protein-tyrosine phosphatase dephosphorylates PGP to form phosphatidylglycerol (PG). Last, cardiolipin synthase catalyzes the synthesis of cardiolipin by transferring a phosphatidyl group from a second CDP-diacylglycerol to PG. It requires a divalent metal cation cofactor.

## References
PMID 15057822, PMID 22673903, PMID 15489334, PMID 15632090